Pathway: Glyoxylate and dicarboxylate metabolism - Enterococcus faecalis V583
KEGG pathway efa00630
Organism: Enterococcus faecalis V583 (Prokaryotes > Bacteria > Bacilli > Enterococcus)
Projected from a reference pathway through KEGG orthologs, so not all of it need apply to this organism.
Class: Metabolism > Carbohydrate metabolism

[Reactions]
  2-Phosphoglycolate => Glycolate. 2-Phosphoglycolate + H2O <=> Glycolate + Orthophosphate (R01334, EC 3.1.3.18). Catalysed by phosphoglycolate phosphatase: EF2481, EF2916.
  Hydrogen peroxide => Oxygen. 2 Hydrogen peroxide <=> Oxygen + 2 H2O (R00009, EC 1.11.1.6). Catalysed by catalase: katA (EF1597).
  Glycine => L-Serine. 5,10-Methylenetetrahydrofolate + Glycine + H2O <=> Tetrahydrofolate + L-Serine (R00945, EC 2.1.2.1). Catalysed by glycine hydroxymethyltransferase: glyA (EF2550).
  Glycine => Ammonia. Glycine + Tetrahydrofolate + NAD+ <=> 5,10-Methylenetetrahydrofolate + Ammonia + CO2 + NADH + H+ (R01221, EC 1.4.1.27). Catalysed by dihydrolipoyl dehydrogenase: lpdA (EF1356), bkdD (EF1661); glycine cleavage system H protein: EF2500.
  L-Glutamate => L-Glutamine. ATP + L-Glutamate + Ammonia <=> ADP + Orthophosphate + L-Glutamine (R00253, EC 6.3.1.2). Catalysed by glutamine synthetase: glnA (EF2159).
  D-Glycerate => 2-Phospho-D-glycerate. D-Glycerate + ATP <=> 2-Phospho-D-glycerate + ADP (R08572, EC 2.7.1.165). Catalysed by glycerate 2-kinase: EF2646.
  4-Hydroxy-2-oxoglutarate <=> Pyruvate + Glyoxylate (R00470, EC 4.1.3.42). Catalysed by 2-dehydro-3-deoxyphosphogluconate aldolase / (4S)-4-hydroxy-2-oxoglutarate aldolase: eda-1 (EF0423), EF2266, eda-2 (EF3134).
